Fatty acid biosynthesis in Francisella tularensis subsp. tularensis (strain WY96-3418)
Subsystem of Path2Models BMID000000140585, a genome-scale metabolic model of Francisella tularensis subsp. tularensis (strain WY96-3418). It holds 44 reactions and 14 genes.
The model assigns no subsystems; reactions are grouped by the KEGG pathway of their KEGG reaction, so a group may be only a fragment of its pathway. Arrows are two-way because the pipeline did not curate directions.

reaction | equation | compartment | EC | gene rule | PMID
MNXR1839_i: R07765 | H(+) + NADH(2-) + (2E)-Octadecenoyl-[acp] <=> Octadecanoyl-[acyl-carrier protein] + NAD(+) | intracellular | 1.3.1.93 | FTW_0579 | -
MNXR59480_i: Acyl-[acyl-carrier-protein],hydrogen-donor:oxygen oxidoreductase | Oleoyl-[acyl-carrier protein] + 2 H2O + an oxidized electron acceptor <=> Octadecanoyl-[acyl-carrier protein] + AH2 + dioxygen | intracellular | 1.14.19.2 | FTW_0238 or FTW_0375 | -
MNXR1835_i: Hexadecanoyl-[acyl-carrier protein]:malonyl-CoA C-acyltransferase(decarboxylating, oxoacyl- and enoyl-reducing) | H(+) + NADH(2-) + trans-Hexadec-2-enoyl-[acp] <=> NAD(+) + palmitoyl-[acyl-carrier protein] | intracellular | 1.3.1.9, 2.3.1.86 | FTW_0579 | -
MNXR36453_i: R07762 | CO(2) + 3-Oxostearoyl-[acp] + holo-[acyl-carrier protein] <=> carboxyacetyl-[acyl-carrier protein] + palmitoyl-[acyl-carrier protein] | intracellular | 2.3.1.179, 2.3.1.199, 2.3.1.41 | FTW_0514 | -
MNXR1836_i: Hexadecanoyl-[acyl-carrier protein:malonyl-CoA C-acyltransferase(decarboxylating, oxoacyl- and enoyl-reducing and thioester-hydrolysing) | H(+) + trans-Hexadec-2-enoyl-[acp] + NADPH <=> NADP(+) + palmitoyl-[acyl-carrier protein] | intracellular | 1.3.1.10, 2.3.1.85 | FTW_0579 | -
MNXR192_i: R07763 | H(+) + 3-Oxostearoyl-[acp] + NADPH <=> 3-Hydroxyoctadecanoyl-[acp] + NADP(+) | intracellular | 1.1.1.100 | FTW_0516 | -
MNXR148_i: R07764 | H2O + (2E)-Octadecenoyl-[acp] <=> 3-Hydroxyoctadecanoyl-[acp] | intracellular | 4.2.1.134 | FTW_0356 | -
MNXR190_i: (3R)-3-Hydroxypalmitoyl-[acyl-carrier-protein]:NADP+ oxidoreductase | H(+) + 3-oxopalmitoyl-[acyl-carrier protein] + NADPH <=> (3R)-3-Hydroxypalmitoyl-[acyl-carrier protein] + NADP(+) | intracellular | 1.1.1.100, 2.3.1.85, 2.3.1.86 | FTW_0516 | -
MNXR146_i: (3R)-3-Hydroxypalmitoyl-[acyl-carrier-protein] hydro-lyase | H2O + trans-Hexadec-2-enoyl-[acp] <=> (3R)-3-Hydroxypalmitoyl-[acyl-carrier protein] | intracellular | 2.3.1.85, 2.3.1.86, 4.2.1.59, 4.2.1.61 | FTW_0356 | -
MNXR188_i: (3R)-3-Hydroxytetradecanoyl-[acyl-carrier-protein]:NADP+ oxidoreductase | H(+) + 3-Oxotetradecanoyl-[acp] + NADPH <=> (3R)-3-Hydroxytetradecanoyl-[acyl-carrier protein] + NADP(+) | intracellular | 1.1.1.100, 2.3.1.85, 2.3.1.86 | FTW_0516 | -
MNXR144_i: (3R)-3-Hydroxypalmitoyl-[acyl-carrier-protein] hydro-lyase | H2O + trans-Tetradec-2-enoyl-[acp] <=> (3R)-3-Hydroxytetradecanoyl-[acyl-carrier protein] | intracellular | 2.3.1.85, 2.3.1.86, 4.2.1.59, 4.2.1.61 | FTW_0356 | -
MNXR186_i: (3R)-3-Hydroxydodecanoyl-[acyl-carrier-protein]:NADP+ oxidoreductase | H(+) + 3-Oxododecanoyl-[acp] + NADPH <=> (R)-3-Hydroxydodecanoyl-[acp] + NADP(+) | intracellular | 1.1.1.100, 2.3.1.85, 2.3.1.86 | FTW_0516 | -
MNXR142_i: (3R)-3-Hydroxybutanoyl-[acyl-carrier-protein] hydro-lyase | H2O + trans-Dodec-2-enoyl-[acp] <=> (R)-3-Hydroxydodecanoyl-[acp] | intracellular | 2.3.1.85, 2.3.1.86, 4.2.1.58, 4.2.1.59, 4.2.1.60, 4.2.1.61 | FTW_0356 | -
MNXR185_i: (3R)-3-Hydroxydecanoyl-[acyl-carrier-protein]:NADP+ oxidoreductase | H(+) + 3-Oxodecanoyl-[acp] + NADPH <=> (3R)-3-Hydroxydecanoyl-[acyl-carrier protein] + NADP(+) | intracellular | 1.1.1.100, 2.3.1.85, 2.3.1.86 | FTW_0516 | -
MNXR141_i: (3R)-3-Hydroxybutanoyl-[acyl-carrier-protein] hydro-lyase | H2O + trans-Dec-2-enoyl-[acp] <=> (3R)-3-Hydroxydecanoyl-[acyl-carrier protein] | intracellular | 2.3.1.85, 2.3.1.86, 4.2.1.58, 4.2.1.59, 4.2.1.60, 4.2.1.61 | FTW_0356 | -
MNXR196_i: (3R)-3-Hydroxyoctanoyl-[acyl-carrier-protein]:NADP+ oxidoreductase | H(+) + 3-Oxooctanoyl-[acp] + NADPH <=> (3R)-3-Hydroxyoctanoyl-[acyl-carrier protein] + NADP(+) | intracellular | 1.1.1.100, 2.3.1.85, 2.3.1.86 | FTW_0516 | -
MNXR152_i: (3R)-3-Hydroxybutanoyl-[acyl-carrier-protein] hydro-lyase | H2O + trans-Oct-2-enoyl-[acp] <=> (3R)-3-Hydroxyoctanoyl-[acyl-carrier protein] | intracellular | 2.3.1.85, 2.3.1.86, 4.2.1.58, 4.2.1.59, 4.2.1.61 | FTW_0356 | -
MNXR195_i: (3R)-3-Hydroxyhexanoyl-[acyl-carrier-protein]:NADP+ oxidoreductase | H(+) + 3-Oxohexanoyl-[acp] + NADPH <=> (R)-3-Hydroxyhexanoyl-[acp] + NADP(+) | intracellular | 1.1.1.100, 2.3.1.85, 2.3.1.86 | FTW_0516 | -
MNXR151_i: (3R)-3-Hydroxybutanoyl-[acyl-carrier-protein] hydro-lyase | H2O + trans-Hex-2-enoyl-[acp] <=> (R)-3-Hydroxyhexanoyl-[acp] | intracellular | 2.3.1.85, 2.3.1.86, 4.2.1.58, 4.2.1.59 | FTW_0356 | -
MNXR15709_i: (3R)-3-Hydroxybutanoyl-[acyl-carrier protein]:NADP+ oxidoreductase | H(+) + acetoacetyl-[acyl-carrier protein] + NADPH <=> NADP(+) + (3R)-3-Hydroxybutanoyl-[acyl-carrier protein] | intracellular | 1.1.1.100, 2.3.1.85, 2.3.1.86 | FTW_0516 | -
MNXR7646_i: (3R)-3-Hydroxybutanoyl-[acyl-carrier-protein] hydro-lyase | H2O + But-2-enoyl-[acyl-carrier protein] <=> (3R)-3-Hydroxybutanoyl-[acyl-carrier protein] | intracellular | 4.2.1.58, 4.2.1.59 | FTW_0356 | -
MNXR1832_i: Tetradecanoyl-[acyl-carrier protein]:malonyl-CoA C-acyltransferase(decarboxylating, oxoacyl- and enoyl-reducing and thioester-hydrolysing) | H(+) + trans-Tetradec-2-enoyl-[acp] + NADPH <=> NADP(+) + myristoyl-[acyl-carrier protein] | intracellular | 1.3.1.10, 2.3.1.85 | FTW_0579 | -
MNXR36129_i: Tetradecanoyl-[acyl-carrier protein]:malonyl-[acyl-carrier-protein] C-acyltransferase (decarboxylating) | CO(2) + 3-oxopalmitoyl-[acyl-carrier protein] + holo-[acyl-carrier protein] <=> carboxyacetyl-[acyl-carrier protein] + myristoyl-[acyl-carrier protein] | intracellular | 2.3.1.179, 2.3.1.180, 2.3.1.41, 2.3.1.85, 2.3.1.86 | FTW_0514 | -
MNXR36022_i: Acyl-[acyl-carrier-protein]:malonyl-[acyl-carrier-protein] C-acyltransferase (decarboxylating) | acetyl-[acyl-carrier protein] + carboxyacetyl-[acyl-carrier protein] <=> acetoacetyl-[acyl-carrier protein] + CO(2) + holo-[acyl-carrier protein] | intracellular | 2.3.1.179, 2.3.1.180, 2.3.1.41, 2.3.1.85, 2.3.1.86 | FTW_0518 or FTW_0514 | -
MNXR35617_i: acetyl-CoA:[acyl-carrier-protein] S-acetyltransferase | CoA + acetyl-[acyl-carrier protein] <=> acetyl-CoA(4-) + holo-[acyl-carrier protein] | intracellular | 2.3.1.179, 2.3.1.180, 2.3.1.38, 2.3.1.41, 2.3.1.85, 2.3.1.86 | FTW_0518 | -
MNXR54913_i: dodecanoyl-[acyl-carrier-protein]:malonyl-[acyl-carrier-protein] C-acyltransferase (decarboxylating) | CO(2) + 3-Oxotetradecanoyl-[acp] + holo-[acyl-carrier protein] <=> carboxyacetyl-[acyl-carrier protein] + a dodecanoyl-[acp] | intracellular | 2.3.1.179, 2.3.1.180, 2.3.1.41, 2.3.1.85, 2.3.1.86 | FTW_0514 | -
MNXR55308_i: Dodecanoyl-[acyl-carrier protein]:malonyl-CoA C-acyltransferase(decarboxylating, oxoacyl- and enoyl-reducing) | H(+) + NADH(2-) + trans-Dodec-2-enoyl-[acp] <=> a dodecanoyl-[acp] + NAD(+) | intracellular | 1.3.1.9, 2.3.1.86 | FTW_0579 | -
MNXR55309_i: Dodecanoyl-[acyl-carrier protein]: malonyl-CoA C-acyltransferase(decarboxylating, oxoacyl- and enoyl-reducing and thioester-hydrolysing) | H(+) + trans-Dodec-2-enoyl-[acp] + NADPH <=> NADP(+) + a dodecanoyl-[acp] | intracellular | 1.3.1.10, 2.3.1.85 | FTW_0579 | -
MNXR1826_i: Decanoyl-[acyl-carrier protein]:malonyl-CoA C-acyltransferase(decarboxylating, oxoacyl- and enoyl-reducing and thioester-hydrolysing) | H(+) + trans-Dec-2-enoyl-[acp] + NADPH <=> decanoyl-[acyl-carrier protein] + NADP(+) | intracellular | 1.3.1.10, 2.3.1.85 | FTW_0579 | -
MNXR36128_i: Decanoyl-[acyl-carrier protein]:malonyl-[acyl-carrier-protein] C-acyltransferase (decarboxylating) | CO(2) + 3-Oxododecanoyl-[acp] + holo-[acyl-carrier protein] <=> decanoyl-[acyl-carrier protein] + carboxyacetyl-[acyl-carrier protein] | intracellular | 2.3.1.179, 2.3.1.180, 2.3.1.41, 2.3.1.85, 2.3.1.86 | FTW_0514 | -
MNXR1825_i: Decanoyl-[acyl-carrier protein]:malonyl-CoA C-acyltransferase(decarboxylating, oxoacyl- and enoyl-reducing) | H(+) + NADH(2-) + trans-Dec-2-enoyl-[acp] <=> decanoyl-[acyl-carrier protein] + NAD(+) | intracellular | 1.3.1.9, 2.3.1.86 | FTW_0579 | -
MNXR1831_i: Tetradecanoyl-[acyl-carrier protein]:malonyl-CoA C-acyltransferase(decarboxylating, oxoacyl- and enoyl-reducing) | H(+) + NADH(2-) + trans-Tetradec-2-enoyl-[acp] <=> myristoyl-[acyl-carrier protein] + NAD(+) | intracellular | 1.3.1.9, 2.3.1.86 | FTW_0579 | -
MNXR1847_i: Octanoyl-[acyl-carrier protein]:malonyl-CoA C-acyltransferase(decarboxylating, oxoacyl- and enoyl-reducing) | H(+) + NADH(2-) + trans-Oct-2-enoyl-[acp] <=> NAD(+) + octanoyl-[acyl-carrier protein] | intracellular | 1.3.1.9, 2.3.1.86 | FTW_0579 | -
MNXR1845_i: Hexanoyl-[acyl-carrier protein]:malonyl-CoA C-acyltransferase(decarboxylating, oxoacyl- and enoyl-reducing) | H(+) + NADH(2-) + trans-Hex-2-enoyl-[acp] <=> Hexanoyl-[acp] + NAD(+) | intracellular | 1.3.1.9, 2.3.1.86 | FTW_0579 | -
MNXR36126_i: hexanoyl-[acyl-carrier protein]:malonyl-[acyl-carrier-protein] C-acyltransferase (decarboxylating) | CO(2) + 3-Oxooctanoyl-[acp] + holo-[acyl-carrier protein] <=> carboxyacetyl-[acyl-carrier protein] + Hexanoyl-[acp] | intracellular | 2.3.1.179, 2.3.1.180, 2.3.1.41, 2.3.1.85, 2.3.1.86 | FTW_0514 | -
MNXR1846_i: Hexanoyl-[acyl-carrier protein]:oxoacyl- and enoyl-reducing and thioester-hydrolysing) | H(+) + trans-Hex-2-enoyl-[acp] + NADPH <=> Hexanoyl-[acp] + NADP(+) | intracellular | 1.3.1.10, 2.3.1.85 | FTW_0579 | -
MNXR1848_i: Octanoyl-[acyl-carrier protein]:malonyl-CoA C-acyltransferase(decarboxylating, oxoacyl- and enoyl-reducing and thioester-hydrolysing) | H(+) + trans-Oct-2-enoyl-[acp] + NADPH <=> NADP(+) + octanoyl-[acyl-carrier protein] | intracellular | 1.3.1.10, 2.3.1.85 | FTW_0579 | -
MNXR1844_i: Butyryl-[acyl-carrier protein]:malonyl-CoA C-acyltransferase(decarboxylating, oxoacyl- and enoyl-reducing and thioester-hydrolysing) | H(+) + But-2-enoyl-[acyl-carrier protein] + NADPH <=> Butyryl-[acp] + NADP(+) | intracellular | 1.3.1.10 | FTW_0579 | -
MNXR36125_i: butyryl-[acyl-carrier protein]:malonyl-[acyl-carrier-protein] C-acyltransferase (decarboxylating) | CO(2) + 3-Oxohexanoyl-[acp] + holo-[acyl-carrier protein] <=> carboxyacetyl-[acyl-carrier protein] + Butyryl-[acp] | intracellular | 2.3.1.179, 2.3.1.180, 2.3.1.41, 2.3.1.85, 2.3.1.86 | FTW_0514 | -
MNXR1843_i: Butyryl-[acyl-carrier protein]:malonyl-CoA C-acyltransferase(decarboxylating, oxoacyl- and enoyl-reducing) | H(+) + NADH(2-) + But-2-enoyl-[acyl-carrier protein] <=> Butyryl-[acp] + NAD(+) | intracellular | 1.3.1.9, 2.3.1.86 | FTW_0579 | -
MNXR36127_i: Octanoyl-[acyl-carrier protein]:malonyl-[acyl-carrier-protein] C-acyltransferase (decarboxylating) | CO(2) + 3-Oxodecanoyl-[acp] + holo-[acyl-carrier protein] <=> carboxyacetyl-[acyl-carrier protein] + octanoyl-[acyl-carrier protein] | intracellular | 2.3.1.179, 2.3.1.180, 2.3.1.41, 2.3.1.85, 2.3.1.86 | FTW_0514 | -
MNXR35619_i: Malonyl-CoA:[acyl-carrier-protein] S-malonyltransferase | CoA + carboxyacetyl-[acyl-carrier protein] <=> malonyl-CoA(5-) + holo-[acyl-carrier protein] | intracellular | 2.3.1.0, 2.3.1.39, 2.3.1.85, 2.3.1.86 | FTW_0517 | -
MNXR358_i: Acetyl-CoA:carbon-dioxide ligase (ADP-forming) | H(+) + malonyl-CoA(5-) + ADP + phosphate <=> acetyl-CoA(4-) + ATP + bicarbonate | intracellular | 6.4.1.2 | FTW_0793 or FTW_1597 or FTW_1598 or FTW_1706 | -
MNXR2003_i: Palmitate:CoA ligase (AMP-forming) | diphosphate(3-) + AMP + palmitoyl-CoA <=> palmitate + CoA + ATP | intracellular | 6.2.1.12, 6.2.1.3 | FTW_0403 or FTW_0690 | -

Genes: FTW_0579, FTW_0356, FTW_0514, FTW_0516, FTW_0518, FTW_0517, FTW_0403, FTW_0690, FTW_0793, FTW_1597, FTW_1598, FTW_1706, FTW_0238, FTW_0375